Folate Metabolism in an organism or community that the file does not name
Subsystem of ZS_bin_18_pep (JianfengLiu1/Biohydrogen_GEMs_iMeta), a genome-scale metabolic model of an organism or community that the file does not name. It holds 5 reactions and 5 genes.
The model file names no subsystems; reactions are grouped by the subsystem or pathway that their identifiers have in BiGG, VMH, KEGG or MetaCyc, so a group may be only a fragment of its pathway.

- ATP + Formate + 5,6,7,8-Tetrahydrofolate -> 10-Formyltetrahydrofolate + ADP + Phosphate in the cytosol. Formate-tetrahydrofolate ligase (EC 6.3.4.3), encoded by ZS_bin_18_GM000738 or ZS_bin_18_GM000746.
- H2O + 5,10-Methenyltetrahydrofolate <-> 10-Formyltetrahydrofolate + H+ in the cytosol. Methenyltetrahydrofolate cyclohydrolase (EC 1.5.1.15, 3.5.4.9), encoded by ZS_bin_18_GM000738 or ZS_bin_18_GM000746.
- Glycine + NAD+ + 5,6,7,8-Tetrahydrofolate -> CO2 + 5,10-Methylenetetrahydrofolate + NADH + Ammonium in the cytosol. Glycine Cleavage System (EC 1.4.4.2, 1.8.1.4, 2.1.2.10), encoded by ZS_bin_18_GM000184 or (ZS_bin_18_GM000182 and ZS_bin_18_GM000183) or (ZS_bin_18_GM000182 and ZS_bin_18_GM000183 and ZS_bin_18_GM000184).
- 5,10-Methylenetetrahydrofolate + NADP+ <-> 5,10-Methenyltetrahydrofolate + NADPH in the cytosol. Methylenetetrahydrofolate dehydrogenase (NADP) (EC 1.5.1.5), encoded by ZS_bin_18_GM000746.
- Glycolaldehyde + H2O + NAD+ -> Glycolate + 2 H+ + NADH in the cytosol. Glycolaldehyde dehydrogenase (EC 1.2.1.21), no gene assigned.